Transport in an organism or community that the file does not name
Subsystem of TBepi2057_SEED_model (celawson87/reverseEcology), a genome-scale metabolic model of an organism or community that the file does not name. It holds 51 reactions and 29 genes.
The model file names no subsystems; reactions are grouped by the subsystem or pathway that their identifiers have in BiGG, VMH, KEGG or MetaCyc, so a group may be only a fragment of its pathway.

1. Dipeptide transport via ABC system (met-ala), EC 3.A.1.5.-
   ATP [cytosol_0] + H2O [cytosol_0] + met-L-ala-L [extracellular_0] => H+ [cytosol_0] + Phosphate [cytosol_0] + ADP [cytosol_0] + met-L-ala-L [cytosol_0]
   Genes: kb|g.261663.CDS.794 or kb|g.261663.CDS.624

2. L-Valine-ABC transport, EC 3.6.3.22
   ATP [cytosol_0] + H2O [cytosol_0] + L-Valine [extracellular_0] => H+ [cytosol_0] + Phosphate [cytosol_0] + ADP [cytosol_0] + L-Valine [cytosol_0]
   Genes: kb|g.261663.CDS.530 or kb|g.261663.CDS.528 or kb|g.261663.CDS.531 or kb|g.261663.CDS.529

3. Dipeptide transport via ABC system (ala-leu), EC 3.6.3.23, 3.A.1.5.-
   ATP [cytosol_0] + H2O [cytosol_0] + Ala-Leu [extracellular_0] => H+ [cytosol_0] + Phosphate [cytosol_0] + ADP [cytosol_0] + Ala-Leu [cytosol_0]
   Genes: kb|g.261663.CDS.794 or kb|g.261663.CDS.624

4. Deoxyribose transport via ABC system, EC 3.6.3.17
   ATP [cytosol_0] + H2O [cytosol_0] + Thyminose [extracellular_0] => H+ [cytosol_0] + Phosphate [cytosol_0] + Thyminose [cytosol_0] + ADP [cytosol_0]
   Genes: unknown gene and kb|g.261663.CDS.175 and unknown genes

5. Gly-Cys ABC transporters, EC 3.A.1.5.-
   ATP [cytosol_0] + Gly-Cys [extracellular_0] + H2O [cytosol_0] => Gly-Cys [cytosol_0] + Phosphate [cytosol_0] + ADP [cytosol_0]
   Genes: kb|g.261663.CDS.794 or kb|g.261663.CDS.624

6. NAD(P) transhydrogenase, EC 1.6.1.1
   2 H+ [extracellular_0] + NADP [cytosol_0] + NADH [cytosol_0] <=> 2 H+ [cytosol_0] + NAD [cytosol_0] + NADPH [cytosol_0]
   Genes: kb|g.261663.CDS.413 and (kb|g.261663.CDS.411 or kb|g.261663.CDS.412)

7. Orthophosphate-ABC transport, EC 3.6.3.27, 3.A.1.7.-, 7.3.2.1
   ATP [cytosol_0] + H2O [cytosol_0] + Phosphate [extracellular_0] <=> H+ [cytosol_0] + 2 Phosphate [cytosol_0] + ADP [cytosol_0]
   Genes: kb|g.261663.CDS.769 and kb|g.261663.CDS.771 and kb|g.261663.CDS.770 and kb|g.261663.CDS.768

8. cytochrome oxidase bd (menaquinol-8: 2 protons)
   2 H+ [cytosol_0] + 0.5 O2 [cytosol_0] + Menaquinol 8 [cytosol_0] => 2 H+ [extracellular_0] + H2O [cytosol_0] + Menaquinone 8 [cytosol_0]
   Genes: kb|g.261663.CDS.850

9. Gly-Try ABC transporters, EC 3.A.1.5.-
   ATP [cytosol_0] + H2O [cytosol_0] + Gly-Tyr [extracellular_0] => Phosphate [cytosol_0] + ADP [cytosol_0] + Gly-Tyr [cytosol_0]
   Genes: kb|g.261663.CDS.794 or kb|g.261663.CDS.624

10. sn-Glycerol ABC transport, EC 3.6.3.20, 7.6.2.j
   ATP [cytosol_0] + Glycerol-3-phosphate [extracellular_0] + H2O [cytosol_0] => H+ [cytosol_0] + Glycerol-3-phosphate [cytosol_0] + Phosphate [cytosol_0] + ADP [cytosol_0]
   Genes: kb|g.261663.CDS.83

11. potassium transport out via proton antiport, EC 2.A.37.-.-
   H+ [extracellular_0] + K+ [cytosol_0] <=> H+ [cytosol_0] + K+ [extracellular_0]
   Genes: kb|g.261663.CDS.12 or kb|g.261663.CDS.11

12. Dipeptide transport via ABC system (cgly), EC 3.6.3.23, 3.A.1.5.-
   ATP [cytosol_0] + H2O [cytosol_0] + Cys-Gly [extracellular_0] => H+ [cytosol_0] + Phosphate [cytosol_0] + ADP [cytosol_0] + Cys-Gly [cytosol_0]
   Genes: kb|g.261663.CDS.794 or kb|g.261663.CDS.624

13. Dipeptide transport via ABC system (ala-glu), EC 3.A.1.5.-
   ATP [cytosol_0] + H2O [cytosol_0] + ala-L-glu-L [extracellular_0] => H+ [cytosol_0] + Phosphate [cytosol_0] + ADP [cytosol_0] + ala-L-glu-L [cytosol_0]
   Genes: kb|g.261663.CDS.794 or kb|g.261663.CDS.624

14. Dipeptide transport via ABC system (gly-asp), EC 3.6.3.23
   gly-asp-L [extracellular_0] + ATP [cytosol_0] + H2O [cytosol_0] => H+ [cytosol_0] + gly-asp-L [cytosol_0] + Phosphate [cytosol_0] + ADP [cytosol_0]
   Genes: kb|g.261663.CDS.794 or kb|g.261663.CDS.624

15. cytochrome oxidase bo3 (ubiquinol-8: 2.5 protons)
   2.5 H+ [cytosol_0] + Ubiquinol-8 [cytosol_0] + 0.5 O2 [cytosol_0] => 2.5 H+ [extracellular_0] + H2O [cytosol_0] + Ubiquinone-8 [cytosol_0]
   Genes: unknown genes and kb|g.261663.CDS.850 and unknown genes

16. cytochrome-c oxidase (H+/e- = 2), EC 1.9.3.1
   6 H+ [cytosol_0] + 2 Cytochrome c2+ [cytosol_0] + 0.5 O2 [cytosol_0] <=> 4 H+ [extracellular_0] + H2O [cytosol_0] + 2 Cytochrome c3+ [cytosol_0]
   Genes: unknown genes and kb|g.261663.CDS.848 and unknown gene

17. Dipeptide transport via ABC system (ala-his), EC 3.6.3.23, 3.A.1.5.-
   ATP [cytosol_0] + H2O [cytosol_0] + Ala-His [extracellular_0] => H+ [cytosol_0] + Phosphate [cytosol_0] + Ala-His [cytosol_0] + ADP [cytosol_0]
   Genes: kb|g.261663.CDS.794 or kb|g.261663.CDS.624

18. Gly-Leu ABC transporters, EC 3.A.1.5.-
   ATP [cytosol_0] + Gly-Leu [extracellular_0] + H2O [cytosol_0] => Gly-Leu [cytosol_0] + Phosphate [cytosol_0] + ADP [cytosol_0]
   Genes: kb|g.261663.CDS.794 or kb|g.261663.CDS.624

19. Dipeptide transport via ABC system (ala-asp), EC 3.6.3.23, 3.A.1.5.-
   ATP [cytosol_0] + H2O [cytosol_0] + ala-L-asp-L [extracellular_0] => H+ [cytosol_0] + Phosphate [cytosol_0] + ADP [cytosol_0] + ala-L-asp-L [cytosol_0]
   Genes: kb|g.261663.CDS.794 or kb|g.261663.CDS.624

20. Dipeptide transport via ABC system (ala-gln), EC 3.6.3.23, 3.A.1.5.-
   ATP [cytosol_0] + H2O [cytosol_0] + Ala-Gln [extracellular_0] => H+ [cytosol_0] + Phosphate [cytosol_0] + ADP [cytosol_0] + Ala-Gln [cytosol_0]
   Genes: kb|g.261663.CDS.794 or kb|g.261663.CDS.624

21. L-Isoleucine-ABC transport, EC 3.6.3.22
   ATP [cytosol_0] + H2O [cytosol_0] + L-Isoleucine [extracellular_0] => H+ [cytosol_0] + Phosphate [cytosol_0] + ADP [cytosol_0] + L-Isoleucine [cytosol_0]
   Genes: kb|g.261663.CDS.530 or kb|g.261663.CDS.528 or kb|g.261663.CDS.529 or kb|g.261663.CDS.531

22. Ammonia transport via diffusion
   NH3 [extracellular_0] <=> NH3 [cytosol_0]
   Genes: kb|g.261663.CDS.519

23. L-Leucine-ABC transport, EC 3.6.3.22
   ATP [cytosol_0] + H2O [cytosol_0] + L-Leucine [extracellular_0] => H+ [cytosol_0] + Phosphate [cytosol_0] + ADP [cytosol_0] + L-Leucine [cytosol_0]
   Genes: kb|g.261663.CDS.530 or kb|g.261663.CDS.528 or kb|g.261663.CDS.529 or kb|g.261663.CDS.531

24. iron (II) transport via ABC system
   ATP [cytosol_0] + H2O [cytosol_0] + Fe2+ [extracellular_0] => H+ [cytosol_0] + Phosphate [cytosol_0] + Fe2+ [cytosol_0] + ADP [cytosol_0]
   Genes: unknown gene

25. chlorideion transport out via diffusion
   Cl- [extracellular_0] <=> Cl- [cytosol_0]
   Genes: unknown gene

26. Biotin ABC transporter
   ATP [cytosol_0] + H2O [cytosol_0] + BIOT [extracellular_0] => H+ [cytosol_0] + Phosphate [cytosol_0] + BIOT [cytosol_0] + ADP [cytosol_0]
   Genes: kb|g.261663.CDS.825

27. Dipeptide transport via ABC system (gly-glu)
   ATP [cytosol_0] + H2O [cytosol_0] + gly-glu-L [extracellular_0] => H+ [cytosol_0] + Phosphate [cytosol_0] + gly-glu-L [cytosol_0] + ADP [cytosol_0]
   Genes: kb|g.261663.CDS.794 or kb|g.261663.CDS.624

28. manganese transport in via proton symport, EC 2.A.55.-.-
   H+ [extracellular_0] + Mn2+ [extracellular_0] => H+ [cytosol_0] + Mn2+ [cytosol_0]
   Genes: kb|g.261663.CDS.693

29. Dipeptide transport via ABC system (gly-gln), EC 3.6.3.23, 3.A.1.5.-
   ATP [cytosol_0] + H2O [cytosol_0] + Gly-Gln [extracellular_0] => H+ [cytosol_0] + Phosphate [cytosol_0] + ADP [cytosol_0] + Gly-Gln [cytosol_0]
   Genes: kb|g.261663.CDS.794 or kb|g.261663.CDS.624

30. Dipeptide transport via ABC system (gly-asn), EC 3.A.1.5.-
   gly-asn-L [extracellular_0] + ATP [cytosol_0] + H2O [cytosol_0] => H+ [cytosol_0] + gly-asn-L [cytosol_0] + Phosphate [cytosol_0] + ADP [cytosol_0]
   Genes: kb|g.261663.CDS.794 or kb|g.261663.CDS.624

31. cytosine transport in via proton symport
   Cytosine [extracellular_0] + H+ [extracellular_0] <=> Cytosine [cytosol_0] + H+ [cytosol_0]
   Genes: kb|g.261663.CDS.820 or kb|g.261663.CDS.730

32. Nickel-ABC transport, EC 3.6.3.24, 7.2.2.i
   Ni2+ [extracellular_0] + ATP [cytosol_0] + H2O [cytosol_0] => Ni2+ [cytosol_0] + H+ [cytosol_0] + Phosphate [cytosol_0] + ADP [cytosol_0]
   Genes: kb|g.261663.CDS.36

33. sulfate transport in via proton symport, EC 2.A.53.-.-
   H+ [extracellular_0] + Sulfate [extracellular_0] <=> H+ [cytosol_0] + Sulfate [cytosol_0]
   Genes: unknown gene

34. Dipeptide transport via ABC system (ala-gly), EC 3.6.3.23, 3.A.1.5.-
   ATP [cytosol_0] + H2O [cytosol_0] + L-alanylglycine [extracellular_0] => H+ [cytosol_0] + Phosphate [cytosol_0] + L-alanylglycine [cytosol_0] + ADP [cytosol_0]
   Genes: kb|g.261663.CDS.794 or kb|g.261663.CDS.624

35. Thiamine transport in via proton symport
   H+ [extracellular_0] + Thiamin [extracellular_0] <=> H+ [cytosol_0] + Thiamin [cytosol_0]
   Genes: kb|g.261663.CDS.820 or kb|g.261663.CDS.730

36. Dipeptide transport via ABC system (gly-met), EC 3.6.3.23, 3.A.1.5.-
   ATP [cytosol_0] + Gly-Met [extracellular_0] + H2O [cytosol_0] => H+ [cytosol_0] + Gly-Met [cytosol_0] + Phosphate [cytosol_0] + ADP [cytosol_0]
   Genes: kb|g.261663.CDS.794 or kb|g.261663.CDS.624

37. Uracil ion-coupled transport, EC 2.A.40.-.-
   Uracil [extracellular_0] + H+ [extracellular_0] <=> Uracil [cytosol_0] + H+ [cytosol_0]
   Genes: kb|g.261663.CDS.820 or kb|g.261663.CDS.730

38. D-Xylose-ABC transport
   Xylose [extracellular_0] + ATP [cytosol_0] + H2O [cytosol_0] => Xylose [cytosol_0] + H+ [cytosol_0] + Phosphate [cytosol_0] + ADP [cytosol_0]
   Genes: kb|g.261663.CDS.315 and unknown gene and kb|g.261663.CDS.316

39. Gly-Phe ABC transporters, EC 3.A.1.5.-
   Gly-Phe [extracellular_0] + ATP [cytosol_0] + H2O [cytosol_0] => Gly-Phe [cytosol_0] + Phosphate [cytosol_0] + ADP [cytosol_0]
   Genes: kb|g.261663.CDS.794 or kb|g.261663.CDS.624

40. Thiamin-ABC transport, EC 7.6.2.p
   ATP [cytosol_0] + H2O [cytosol_0] + Thiamin [extracellular_0] => H+ [cytosol_0] + Phosphate [cytosol_0] + ADP [cytosol_0] + Thiamin [cytosol_0]
   Genes: kb|g.261663.CDS.861 and unknown gene and kb|g.261663.CDS.859

41. Urea transport via facilitate diffusion
   Urea [extracellular_0] <=> Urea [cytosol_0]
   Genes: unknown gene

42. Dipeptide transport via ABC system (ala-thr), EC 3.A.1.5.-
   ATP [cytosol_0] + H2O [cytosol_0] + ala-L-Thr-L [extracellular_0] => H+ [cytosol_0] + Phosphate [cytosol_0] + ala-L-Thr-L [cytosol_0] + ADP [cytosol_0]
   Genes: kb|g.261663.CDS.794 or kb|g.261663.CDS.624

43. Dipeptide transport via ABC system (gly-pro-L), EC 3.A.1.5.-
   ATP [cytosol_0] + gly-pro-L [extracellular_0] + H2O [cytosol_0] => H+ [cytosol_0] + gly-pro-L [cytosol_0] + Phosphate [cytosol_0] + ADP [cytosol_0]
   Genes: kb|g.261663.CDS.794 or kb|g.261663.CDS.624

44. allantoin transport in via proton symport
   Allantoin [extracellular_0] + H+ [extracellular_0] <=> Allantoin [cytosol_0] + H+ [cytosol_0]
   Genes: kb|g.261663.CDS.820 or kb|g.261663.CDS.730

45. magnesium transport via ABC system, EC 3.6.3.2, 7.2.2.m
   ATP [cytosol_0] + H2O [cytosol_0] + Mg [extracellular_0] => H+ [cytosol_0] + Phosphate [cytosol_0] + ADP [cytosol_0] + Mg [cytosol_0]
   Genes: unknown gene

46. Fe3+-ABC transport, EC 3.6.3.30, 7.2.2.e
   fe3 [extracellular_0] + ATP [cytosol_0] + H2O [cytosol_0] => fe3 [cytosol_0] + H+ [cytosol_0] + Phosphate [cytosol_0] + ADP [cytosol_0]
   Genes: unknown gene

47. H2Ot5
   H2O [cytosol_0] => H2O [extracellular_0]
   Genes: unknown gene

48. CO2 transport via diffusion
   CO2 [extracellular_0] <=> CO2 [cytosol_0]
   Genes: unknown gene

49. O2 transport via diffusion
   O2 [extracellular_0] <=> O2 [cytosol_0]
   Genes: unknown gene

50. D-Ribose ABC transport, EC 3.6.3.17
   D-Ribose [extracellular_0] + ATP [cytosol_0] + H2O [cytosol_0] => H+ [cytosol_0] + D-Ribose [cytosol_0] + Phosphate [cytosol_0] + ADP [cytosol_0]
   Genes: unknown gene and kb|g.261663.CDS.175 and unknown genes

51. D-ribose transport out via ABC system, EC 3.A.1.2.-
   D-Ribose [cytosol_0] + ATP [cytosol_0] + H2O [cytosol_0] => H+ [cytosol_0] + D-Ribose [extracellular_0] + Phosphate [cytosol_0] + ADP [cytosol_0]
   Genes: unknown gene and kb|g.261663.CDS.175 and unknown genes